One subsystem of SRR9205694.asm1 (Gibbons-Lab/2021_microbiome_course_data), a genome-scale metabolic model of an organism or community that the file does not name: 4 reactions and 3 genes.
The model file names no subsystems; reactions are grouped by the subsystem or pathway that their identifiers have in BiGG, VMH, KEGG or MetaCyc, so a group may be only a fragment of its pathway.

- H2O + Se-Adenosylselenohomocysteine -> Adenosine + Selenohomocysteine in the cytosol. Se-Adenosylselenohomocysteine hydrolase (EC 3.3.1.1), encoded by k141_54_53. MetaNetX MNXR104302.
- H2O + Se-Adenosylselenohomocysteine <-> Adenosine + Selenohomocysteine in the cytosol. Se-Adenosylselenohomocysteine hydrolase (EC 3.3.1.1), encoded by k141_54_53. MetaNetX MNXR104302.
- O-Acetyl-L-serine + Selenide -> Acetate + Selenocysteine in the cytosol. O3-Acetyl-L-serine acetate-lyase (adding hydrogen sulfide), cytosol (EC 2.5.1.47), encoded by k141_19_100. KEGG R03601; MetaNetX MNXR95414.
- NADPH + Selenocysteine -> L-Alanine + NADP+ + Selenide in the cytosol. Selenocysteine lyase (nadph), encoded by k141_18_8. MetaNetX MNXR104313.

Genes: k141_19_100, k141_54_53, k141_18_8

Subsystem: Selenoamino acid metabolism